Glyoxylate and dicarboxylate metabolism in Salmonella enterica subsp enterica serovar Enteritidis str 08 0128
Subsystem of AGORA2 Salmonella enterica subsp enterica serovar Enteritidis str 08 0128, a genome-scale metabolic model of Salmonella enterica subsp enterica serovar Enteritidis str 08 0128, version 2.01. It holds 11 reactions and 21 genes.

1. formamidase (FORAMD), EC 3.5.1.49
   Formamide + H2O => Formate + Ammonium  (cytosol)

2. Formate Dehydrogenase (FDH), EC 1.2.1.2
   Formate + NAD+ => CO2 + NADH  (cytosol)
   Genes: YS5_RS0102415 or (YS5_RS0102400 or YS5_RS0102405) or YS5_RS0102410 or (YS5_RS0119490 or YS5_RS0119485) or YS5_RS0119500 or YS5_RS0119495 or YS5_RS0119480
   Rhea 15988; KEGG R00519; MetaNetX MNXR99475

3. Glyoxylate synthase, reversible (GLXS), EC 2.3.3.9
   CoA + H+ + L-malate <=> Acetyl-CoA + glyoxylate + H2O  (cytosol)
   Genes: 1182760.3.4491_44.peg
   MetaNetX MNXR3388

4. glyoxalate carboligase (GLXCL), EC 4.1.1.47
   2 glyoxylate + H+ => 2-Hydroxy-3-oxopropanoate + CO2  (cytosol)
   Genes: YS5_RS0109445
   MetaNetX MNXR2736

5. hydroxypyruvate isomerase (HPYRI), EC 5.3.1.22
   3-hydroxypyruvate <=> 2-Hydroxy-3-oxopropanoate  (cytosol)
   Genes: YS5_RS0112180 or YS5_RS0109440
   MetaNetX MNXR3014

6. tartronate semialdehyde reductase irreversible (TRSAR)
   2-Hydroxy-3-oxopropanoate + H+ + NADH => D-glycerate + NAD+  (cytosol)
   Genes: YS5_RS0120915 or YS5_RS0109435

7. tartronate semialdehyde reductase, NADP (TRSARry), EC 1.1.1.60
   2-Hydroxy-3-oxopropanoate + H+ + NADPH <=> D-glycerate + NADP+  (cytosol)
   Genes: YS5_RS0109435 or YS5_RS0120915
   MetaNetX MNXR6034

8. Glyoxylate Oxidase (GLXO1)
   glyoxylate + H2O + NAD+ => 2 H+ + NADH + oxalate(2-)  (cytosol)
   Genes: YS5_RS0108005
   MetaNetX MNXR100304

9. lacaldehyde reductase (S-propane-1,2-diol forming) (LCARS), EC 1.1.1.77
   H+ + (S)-lactaldehyde + NADH <=> (S)-propane-1,2-diol + NAD+  (cytosol)
   Rhea 15936; KEGG R02258; MetaNetX MNXR95714

10. Phosphoglycolate Phosphatase (PGLYCP), EC 3.1.3.18
   2-phosphonatoglycolate(3-) + H2O => glycolate + phosphate  (cytosol)
   Genes: YS5_RS0105320
   MetaNetX MNXR4193

11. L(+)-tartrate dehydratase (TARTD), EC 4.2.1.32
   L-tartrate => H2O + Oxaloacetate  (cytosol)
   Genes: YS5_RS0122150 or (YS5_RS0123275 or YS5_RS0122155 or YS5_RS25200)
   MetaNetX MNXR8544